One subsystem of Gut microbiome atlas model msp_0726, a genome-scale metabolic model of Prevotella sp. CAG:755 (metagenomic species pangenome msp_0726): 16 reactions.
The model file names no subsystems; reactions are grouped by the subsystem or pathway that their identifiers have in BiGG, VMH, KEGG or MetaCyc, so a group may be only a fragment of its pathway.

- NADPH + NH3 + 2-Oxoglutarate + H+ -> H2O + NADP + L-Glutamate in the cytosol. L-Glutamate:NADP+ oxidoreductase (deaminating) (EC 1.4.1.3, 1.4.1.4), no gene assigned.
- ATP + NH3 + L-Glutamate -> ADP + Phosphate + L-Glutamine + H+ in the cytosol. L-Glutamate:ammonia ligase (ADP-forming) (EC 6.3.1.2), no gene assigned.
- NADH + 2-Oxoglutarate + L-Glutamine + H+ -> NAD + 2 L-Glutamate in the cytosol. L-glutamate:NAD+ oxidoreductase (transaminating) (EC 1.4.1.14), no gene assigned.
- 2-Oxoglutarate + L-Aspartate <-> L-Glutamate + Oxaloacetate in the cytosol. L-Aspartate:2-oxoglutarate aminotransferase (EC 2.6.1.1), no gene assigned.
- NADH + L-Glutamate + H+ -> 2 H2O + NAD + 1-Pyrroline-5-carboxylate in the cytosol. L-1-Pyrroline-5-carboxylate:NAD+ oxidoreductase (EC 1.5.1.12), no gene assigned.
- NADPH + L-Glutamate + H+ -> 2 H2O + NADP + 1-Pyrroline-5-carboxylate in the cytosol. L-1-Pyrroline-5-carboxylate:NAD+ oxidoreductase (EC 1.5.1.12), no gene assigned.
- 2-Oxoglutarate + GABA <-> L-Glutamate + 4-Oxobutanoate in the cytosol. 4-Aminobutanoate:2-oxoglutarate aminotransferase (EC 2.6.1.19), no gene assigned.
- NADPH + 2-Oxoglutarate + L-Glutamine + H+ -> NADP + 2 L-Glutamate in the cytosol. L-Glutamate:NADP+ oxidoreductase (transaminating) (EC 1.4.1.13), no gene assigned.
- H2O + L-Glutamine -> NH3 + L-Glutamate in the cytosol. L-Glutamine amidohydrolase (EC 3.5.1.2, 3.5.1.38, 6.3.5.5), no gene assigned.
- H2O + ATP + L-Aspartate + L-Glutamine -> PPi + AMP + L-Glutamate + L-Asparagine in the cytosol. L-aspartate:L-glutamine amido-ligase (AMP-forming) (EC 6.3.5.4), no gene assigned.
- H2O + L-Asparagine -> NH3 + L-Aspartate in the cytosol. L-Asparagine amidohydrolase (EC 3.5.1.1, 3.5.1.38), no gene assigned.
- H2O + O2 + L-Aspartate -> NH3 + H2O2 + Oxaloacetate in the cytosol. L-Aspartic acid:oxygen oxidoreductase (deaminating) (EC 1.4.3.2, 1.4.3.16), no gene assigned.
- ATP + NH3 + L-Aspartate -> PPi + AMP + L-Asparagine in the cytosol. L-Aspartate:ammonia ligase (AMP-forming) (EC 6.3.1.1), no gene assigned.
- L-Aspartate <-> D-Aspartate in the cytosol. L-Aspartate racemase (EC 5.1.1.13), no gene assigned.
- ATP + L-Aspartate + Citrulline <-> PPi + AMP + L-Argininosuccinate in the cytosol. L-Citrulline:L-aspartate ligase (AMP-forming) (EC 6.3.4.5), no gene assigned.
- L-Argininosuccinate -> L-Arginine + Fumarate in the cytosol. N-(L-Argininosuccinate) arginie-lyase (EC 4.3.2.1), no gene assigned.

Subsystem: Alanine, aspartate and glutamate metabolism